# Pentose phosphate pathway - Enterobacteriaceae bacterium FGI 57
KEGG pathway ebf00030
Organism: Enterobacteriaceae bacterium FGI 57 (Prokaryotes > Bacteria > Enterobacteria > unclassified Enterobacteriaceae)
Genes are placed on KEGG's reference pathway by orthology. The organism may not use every step.
Class: Metabolism > Carbohydrate metabolism

## Pentose phosphate pathway (Pentose phosphate cycle) (module M00004, complete in this genome)
1. beta-D-Glucose 6-phosphate => D-Glucono-1,5-lactone 6-phosphate. beta-D-Glucose 6-phosphate + NADP+ <=> D-Glucono-1,5-lactone 6-phosphate + NADPH + H+ (R02736, EC 1.1.1.363, 1.1.1.49). Catalysed by glucose-6-phosphate 1-dehydrogenase: D782_1788. Alternatively: beta-D-Glucose 6-phosphate + NAD+ <=> D-Glucono-1,5-lactone 6-phosphate + NADH + H+ (R10907, EC 1.1.1.363). Catalysed by glucose-6-phosphate 1-dehydrogenase: D782_1788.
2. D-Glucono-1,5-lactone 6-phosphate => 6-Phospho-D-gluconate. D-Glucono-1,5-lactone 6-phosphate + H2O <=> 6-Phospho-D-gluconate (R02035, EC 3.1.1.31). Catalysed by 6-phosphogluconolactonase: D782_3079, D782_4017.
3. 6-Phospho-D-gluconate => D-Ribulose 5-phosphate. 6-Phospho-D-gluconate + NADP+ <=> D-Ribulose 5-phosphate + CO2 + NADPH + H+ (R01528, EC 1.1.1.44). Catalysed by 6-phosphogluconate dehydrogenase: D782_1597. Alternatively: 6-Phospho-D-gluconate + NAD+ <=> D-Ribulose 5-phosphate + CO2 + NADH + H+ (R10221, EC 1.1.1.343). Catalysed by 6-phosphogluconate dehydrogenase: D782_1597.
4. D-Ribulose 5-phosphate <=> D-Xylulose 5-phosphate (R01529, EC 5.1.3.1). Catalysed by ribulose-phosphate 3-epimerase: D782_0331, D782_3529.
5. From the product of step 3: D-Ribulose 5-phosphate <=> D-Ribose 5-phosphate. D-Ribose 5-phosphate <=> D-Ribulose 5-phosphate (R01056, EC 5.3.1.6). Catalysed by ribose 5-phosphate isomerase A: D782_0796; ribose 5-phosphate isomerase B: D782_2342.
6. D-Ribose 5-phosphate + D-Xylulose 5-phosphate <=> Sedoheptulose 7-phosphate + D-Glyceraldehyde 3-phosphate. Sedoheptulose 7-phosphate + D-Glyceraldehyde 3-phosphate <=> D-Ribose 5-phosphate + D-Xylulose 5-phosphate (R01641, EC 2.2.1.1). Catalysed by transketolase: D782_0780, D782_1199, D782_4200, D782_4201.
7. Sedoheptulose 7-phosphate + D-Glyceraldehyde 3-phosphate <=> D-Erythrose 4-phosphate + D-Fructose 6-phosphate (R08575, EC 2.2.1.2). Catalysed by transaldolase: D782_3856.
8. D-Erythrose 4-phosphate + D-Xylulose 5-phosphate <=> D-Fructose 6-phosphate + D-Glyceraldehyde 3-phosphate. D-Fructose 6-phosphate + D-Glyceraldehyde 3-phosphate <=> D-Erythrose 4-phosphate + D-Xylulose 5-phosphate (R01067, EC 2.2.1.1). Catalysed by transketolase: D782_0780, D782_1199, D782_4200, D782_4201.
9. D-Fructose 6-phosphate <=> alpha-D-Glucose 6-phosphate. alpha-D-Glucose 6-phosphate <=> D-Fructose 6-phosphate (R13199, EC 5.3.1.9). Catalysed by glucose-6-phosphate isomerase: D782_4238.
10. alpha-D-Glucose 6-phosphate <=> beta-D-Glucose 6-phosphate (R02739, EC 5.3.1.9). Catalysed by glucose-6-phosphate isomerase: D782_4238.

## Entner-Doudoroff pathway, glucose-6P => glyceraldehyde-3P + pyruvate (module M00008, complete in this genome)
1. beta-D-Glucose 6-phosphate => D-Glucono-1,5-lactone 6-phosphate. Reaction R02736 (D782_1788), as in step 1 of module M00004.
2. D-Glucono-1,5-lactone 6-phosphate => 6-Phospho-D-gluconate. Reaction R02035 (D782_3079, D782_4017), as in step 2 of module M00004.
3. 6-Phospho-D-gluconate => 2-Dehydro-3-deoxy-6-phospho-D-gluconate. 6-Phospho-D-gluconate <=> 2-Dehydro-3-deoxy-6-phospho-D-gluconate + H2O (R02036, EC 4.2.1.12). Catalysed by phosphogluconate dehydratase: D782_1789.
4. 2-Dehydro-3-deoxy-6-phospho-D-gluconate <=> D-Glyceraldehyde 3-phosphate + Pyruvate (R05605, EC 4.1.2.14). Catalysed by 2-dehydro-3-deoxyphosphogluconate aldolase / (4S)-4-hydroxy-2-oxoglutarate aldolase: D782_1790.

## Formaldehyde assimilation, ribulose monophosphate pathway (module M00345, partly present)
1. D-Ribulose 5-phosphate + Formaldehyde <=> D-arabino-Hex-3-ulose 6-phosphate. Reaction R05338. No gene is listed for this step.
2. D-arabino-Hex-3-ulose 6-phosphate <=> D-Fructose 6-phosphate (R05339, EC 5.3.1.27). Catalysed by 6-phospho-3-hexuloisomerase: D782_2346, D782_3531.
3. D-Fructose 6-phosphate => D-Fructose 1,6-bisphosphate. ATP + D-Fructose 6-phosphate <=> ADP + D-Fructose 1,6-bisphosphate (R00756, EC 2.7.1.11). Catalysed by 6-phosphofructokinase 1: D782_4434; 6-phosphofructokinase 2: D782_1934.
4. D-Fructose 1,6-bisphosphate <=> D-Glyceraldehyde 3-phosphate. D-Fructose 1,6-bisphosphate <=> Glycerone phosphate + D-Glyceraldehyde 3-phosphate (R01068, EC 4.1.2.13). Catalysed by fructose-bisphosphate aldolase, class II: D782_0785; fructose-bisphosphate aldolase, class I: D782_1538.

## Further reactions
* D-Ribose 5-phosphate <=> 5-Phospho-alpha-D-ribose 1-diphosphate. ATP + D-Ribose 5-phosphate <=> AMP + 5-Phospho-alpha-D-ribose 1-diphosphate (R01049, EC 2.7.6.1). Catalysed by ribose-phosphate pyrophosphokinase: D782_1878.
* 2-Dehydro-3-deoxy-D-gluconate => 2-Dehydro-3-deoxy-6-phospho-D-gluconate. ATP + 2-Dehydro-3-deoxy-D-gluconate <=> ADP + 2-Dehydro-3-deoxy-6-phospho-D-gluconate (R01541, EC 2.7.1.45). Catalysed by 2-dehydro-3-deoxygluconokinase: D782_0178, D782_0211.
* D-Fructose 1,6-bisphosphate => D-Fructose 6-phosphate. D-Fructose 1,6-bisphosphate + H2O <=> D-Fructose 6-phosphate + Orthophosphate (R00762, EC 3.1.3.11). Catalysed by fructose-1,6-bisphosphatase II: D782_0072; fructose-1,6-bisphosphatase I: D782_4032.
* alpha-D-Glucose 6-phosphate <=> beta-D-Fructose 6-phosphate (R02740, EC 5.3.1.9). Catalysed by glucose-6-phosphate isomerase: D782_4238.
* D-Gluconic acid => 6-Phospho-D-gluconate. ATP + D-Gluconic acid <=> ADP + 6-Phospho-D-gluconate (R01737, EC 2.7.1.12). Catalysed by gluconokinase: D782_0281.
* D-Gluconic acid <=> 2-Keto-D-gluconic acid. D-Gluconic acid + NADP+ <=> 2-Keto-D-gluconic acid + NADPH + H+ (R01739, EC 1.1.1.215). Catalysed by glyoxylate/hydroxypyruvate/2-ketogluconate reductase: D782_0176.
* D-Gluconic acid => 2-Keto-D-gluconic acid. D-Gluconic acid + FAD <=> 2-Keto-D-gluconic acid + FADH2 (R01741, EC 1.1.99.3). Catalysed by gluconate 2-dehydrogenase alpha chain: D782_2836; gluconate 2-dehydrogenase gamma chain: D782_2837; gluconate 2-dehydrogenase (acceptor) , cytochrome c subunit: D782_2835.
* D-Ribose <=> D-Ribose 5-phosphate. ATP + D-Ribose <=> ADP + D-Ribose 5-phosphate (R01051, EC 2.7.1.15). Catalysed by ribokinase: D782_4507.
* alpha-D-Ribose 1-phosphate <=> D-Ribose 5-phosphate (R01057, EC 5.4.2.2, 5.4.2.7). Catalysed by phosphoglucomutase: D782_3158; phosphopentomutase: D782_3882.
* 2-Deoxy-D-ribose 1-phosphate <=> 2-Deoxy-D-ribose 5-phosphate (R02749, EC 5.4.2.7). Catalysed by phosphopentomutase: D782_3882.
* 2-Deoxy-D-ribose 5-phosphate <=> D-Glyceraldehyde 3-phosphate. 2-Deoxy-D-ribose 5-phosphate <=> D-Glyceraldehyde 3-phosphate + Acetaldehyde (R01066, EC 4.1.2.4). Catalysed by deoxyribose-phosphate aldolase: D782_3884.
* Deoxyribose <=> 2-Deoxy-D-ribose 5-phosphate. 2-Deoxy-D-ribose 5-phosphate + ADP <=> Deoxyribose + ATP (R02750, EC 2.7.1.15). Catalysed by ribokinase: D782_4507.
* D-Glucose => D-Glucono-1,5-lactone. D-Glucose + Ubiquinone <=> D-Glucono-1,5-lactone + Ubiquinol (R06620, EC 1.1.5.2). Catalysed by quinoprotein glucose dehydrogenase: D782_3740.
* D-Ribose 1,5-bisphosphate => 5-Phospho-alpha-D-ribose 1-diphosphate. D-Ribose 1,5-bisphosphate + ATP <=> 5-Phospho-alpha-D-ribose 1-diphosphate + ADP (R06836, EC 2.7.4.23). Catalysed by ribose 1,5-bisphosphokinase: D782_4174.

## Modules complete in this genome
* Glucuronate degradation, glucuronate => pyruvate + glyceraldehyde-3P (M00061)
* Pentose phosphate pathway (Pentose phosphate cycle) (M00004)
* PRPP biosynthesis, ribose-5P => PRPP (M00005)
* Pentose phosphate pathway, oxidative phase, glucose-6P => ribulose-5P (M00006)
* Pentose phosphate pathway, non-oxidative phase, fructose-6P => ribose-5P (M00007)
* Entner-Doudoroff pathway, glucose-6P => glyceraldehyde-3P + pyruvate (M00008)
* Galacturonate degradation, bacteria, galacturonate => pyruvate + glyceraldehyde-3P (M00631)
